Arginine and proline metabolism in Homo sapiens
Subsystem of Generic genome-scale metabolic model of Homo sapiens (QuantitativeBiology/ai-hackathon-humangem), a genome-scale metabolic model of Homo sapiens. It holds 98 reactions and 56 genes.

- 2,3-diketo-5-methylthiopentyl-1-phosphate + H2O + O2 → 4-methylthio-2-oxobutanoic acid + formate + 2 H+ + Pi in the cytosol. 2, 3-Diketo-5-Methylthio-1-Phosphopentane Degradation Reaction, no gene assigned. PMID 2543672.
- D-proline + FAD → 1-pyrroline-2-carboxylate + FADH2 + H+ in the peroxisome. D-Proline Oxidase, Perixosomal (EC 1.4.3.3), encoded by DAO. PMID 16141519.
- H2O + N4-acetylaminobutanal + NAD+ → 4-acetamidobutanoate + 2 H+ + NADH in the mitochondria. N4-Acetylaminobutanal:NAD+ Oxidoreductase, Mitochondrial (EC 1.2.1.88), encoded by ALDH2 or ALDH1B1 or ALDH4A1.
- AKG + O2 + proline → CO2 + succinate + trans-4-hydroxy-L-proline in the endoplasmic reticulum. prolyl 4-hydroxylase (AKG) (EC 1.14.11.2), encoded by (P4HA1 and P4HB) or (P4HA2 and P4HB). PMID 12714038, 2543975, 3034602.
- arginine + 2 NADPH + 2 O2 → citrulline + 2 H2O + 2 NADP+ + NO in the cytosol. L-Arginine, NADPH:Oxygen Oxidoreductase (Nitric-Oxide-Forming) (EC 1.14.13.39), encoded by NOS2 or NOS1 or NOS3. PMID 11125020, 7515853.
- citrulline + H+ + Pi ⇌ carbamoyl-phosphate + ornithine in the mitochondria. Carbamoyl-phosphate:L-ornithine carbamoyltransferase (EC 2.1.3.3), encoded by OTC. PMID 12788037, 893420.
- AKG + ornithine ⇌ glutamate + L-glutamate 5-semialdehyde in the mitochondria. L-Ornithine:2-oxo-acid aminotransferase (EC 2.6.1.13), encoded by OAT. PMID 11465067, 3816496, 6819292.
- glutamate + 2 H+ + NADH ⇌ H2O + L-glutamate 5-semialdehyde + NAD+ in the mitochondria. L-glutamate gamma-semialdehyde:NAD+ oxidoreductase (EC 1.2.1.88), encoded by ALDH4A1. PMID 1286669, 2211729.
- 1-pyrroline-5-carboxylate + H+ + H2O ⇌ L-glutamate 5-semialdehyde in the mitochondria. 1-pyrroline-5-carboxylate hydration (spontaneous), no gene assigned. PMID 1286669, 2211729, 8621661.
- ATP + glutamate → ADP + glutamyl-5-phosphate in the mitochondria. ATP:L-glutamate 5-phosphotransferase (EC 2.7.2.11), encoded by ALDH18A1. PMID 10736367, 8761662.
- glutamyl-5-phosphate + H+ + NADPH → L-glutamate 5-semialdehyde + NADP+ + Pi in the mitochondria. L-glutamate-5-semialdehyde:NADP+ 5-oxidoreductase (phosphorylating) (EC 1.2.1.41), encoded by ALDH18A1. PMID 10736367, 8761662.
- acetyl-CoA + glutamate → CoA + H+ + N-acetyl-L-glutamate in the mitochondria. acetyl-CoA:L-glutamate N-acetyltransferase (EC 2.3.1.1), encoded by NAGS.
- arginine + H2O → ornithine + urea in the cytosol. L-Arginine amidinohydrolase (EC 3.5.3.1), encoded by ARG1. PMID 12055339, 3583682, 743206, 9144563.
- H+ + ornithine → CO2 + putrescine in the cytosol. L-ornithine carboxy-lyase (putrescine-forming) (EC 4.1.1.17), encoded by ODC1. PMID 10623504, 15670771, 6853503, 8608396.
- putrescine + S-adenosylmethioninamine → 5-methylthioadenosine + H+ + spermidine in the cytosol. S-adenosylmethioninamine:putrescine 3-aminopropyltransferase (EC 2.5.1.16), encoded by SRM. PMID 2730590, 3109311.
- 5-methylthioadenosine + Pi → adenine + methylthioribose-1p in the cytosol. S-methyl-5'-thioadenosine:phosphate S-methyl-5-thio-alpha-D-ribosyl-transferase (EC 2.4.2.28), encoded by MTAP. PMID 1903946, 415762, 5378381, 7732755.
- S-adenosylmethioninamine + spermidine → 5-methylthioadenosine + H+ + spermine in the cytosol. S-adenosylmethioninamine:spermidine 3-aminopropyltransferase (EC 2.5.1.16, 2.5.1.22), encoded by SMS or SRM. PMID 2730590, 3109311.
- CoA + H+ + N1-acetylspermine ⇌ acetyl-CoA + spermine in the cytosol. diamine N-acetyltransferase (N1-acetylspermine) (EC 2.3.1.57), encoded by SAT1 or SAT2. PMID 10978316.
- CoA + H+ + N1-acetylspermidine ⇌ acetyl-CoA + spermidine in the cytosol. diamine N-acetyltransferase (N1-acetylspermidine) (EC 2.3.1.57), encoded by SAT1 or SAT2. PMID 10978316.
- CoA + H+ + N8-acetylspermidine ⇌ acetyl-CoA + spermidine in the cytosol. N8-acetylspermidine to spermidine conversion, no gene assigned.
- CoA + H+ + N1,N12-diacetylspermine ⇌ acetyl-CoA + N1-acetylspermine in the cytosol. N1,N12-diacetylspermine to N1-acetylspermine conversion, no gene assigned.
- CoA + H+ + N1,N8-diacetylspermidine ⇌ acetyl-CoA + N1-acetylspermidine in the cytosol. N1,N8-diacetylspermidine to N1-acetylspermidine conversion, no gene assigned.
- acetyl-CoA + putrescine → CoA + H+ + N-acetylputrescine in the cytosol. acetyl-CoA:putrescine N-acetyltransferase (EC 2.3.1.57), encoded by SAT1 or SAT2.
- H2O + N-acetylputrescine + O2 → H+ + H2O2 + N4-acetylaminobutanal + NH3 in the cytosol. N-Acetylputrescine:oxygen oxidoreductase(deaminating)(flavin-containing) (EC 1.4.3.4), encoded by AOC1 or MAOB or AOC3 or AOC2 or MAOA.
- H2O + N4-acetylaminobutanal + NAD+ → 4-acetamidobutanoate + 2 H+ + NADH in the cytosol. N4-Acetylaminobutanal:NAD+ oxidoreductase (EC 1.2.1.3), encoded by ALDH3A2 or ALDH2 or ALDH1B1 or ALDH9A1 or ALDH7A1.
- H2O + N1-acetylspermidine + O2 → acetamidopropanal + H2O2 + putrescine in the cytosol. N1-acetylspermidine:oxygen oxidoreductase (3-acetamidopropanal-forming) (EC 1.5.3.13, 1.5.3.16), encoded by SMOX or PAOX. PMID 11454677, 9359869, 11454677, 9359869, 9359869, 11454677, 11454677, 9359869, 9359869, 11454677, 11454677, 9359869, 11454677, 9359869, 11454677, 9359869, 9359869, 11454677, 11454677, 9359869.
- H2O + O2 + putrescine → 4-aminobutanal + H+ + H2O2 + NH3 in the cytosol. Putrescine:oxygen oxidoreductase (deaminating) (EC 1.4.3.22), encoded by AOC1 or AOC2.
- H2O + N1-acetylspermine + O2 → acetamidopropanal + H2O2 + spermidine in the cytosol. N1-acetylspermine:oxygen oxidoreductase (3-acetamidopropanal-forming) (EC 1.5.3.13, 1.5.3.16), encoded by SMOX or PAOX. PMID 11454677, 9359869, 9359869, 11454677, 11454677, 9359869, 11454677, 9359869, 11454677, 9359869, 11454677, 9359869, 9359869, 11454677, 11454677, 9359869, 9359869, 11454677, 11454677, 9359869.
- H2O + O2 + spermidine → H+ + H2O2 + NH3 + spermidine monoaldehyde 1 in the cytosol. primary-amine oxidase (spermidine) (EC 1.4.3.21, 1.4.3.22), encoded by AOC1 or AOC3 or AOC2. PMID 10047787, 7040832.
- H2O + O2 + spermidine monoaldehyde 1 → H+ + H2O2 + NH3 + spermidine dialdehyde in the cytosol. primary-amine oxidase (spermidine monoaldehyde 1) (EC 1.4.3.21, 1.4.3.22), encoded by AOC1 or AOC3 or AOC2. PMID 7040832, 10047787.
- H2O + NAD+ + spermidine monoaldehyde 1 → 2 H+ + NADH + putreanine in the cytosol. fatty acyl-CoA reductase (spermidine monoaldehyde 1) (EC 1.2.1.-), encoded by FAR1. PMID 7040832, 10047787.
- H2O + O2 + spermidine → H+ + H2O2 + NH3 + spermidine monoaldehyde 2 in the cytosol. primary-amine oxidase (spermidine) (EC 1.4.3.21, 1.4.3.22), encoded by AOC1 or AOC3 or AOC2. PMID 7040832, 10047787.
- H2O + O2 + spermidine monoaldehyde 2 → H+ + H2O2 + NH3 + spermidine dialdehyde in the cytosol. primary-amine oxidase (spermidine monoaldehyde 2) (EC 1.4.3.21, 1.4.3.22), encoded by AOC1 or AOC3 or AOC2. PMID 10047787, 7040832.
- H2O + NAD+ + spermidine monoaldehyde 2 → 2 H+ + isoputreanine + NADH in the cytosol. spermidine monoaldehyde 2 oxidation (EC 1.2.1.-), encoded by ALDH8A1 or FAR1. PMID 7040832, 10047787.
- dehydrospermidine + H+ + NADH ⇌ NAD+ + spermidine in the cytosol. spermidine:NAD+ oxidoreductase (EC 2.5.1.46), encoded by DHPS. PMID 9188485, 9188485, 9188485, 9188485.
- 1,3-diaminopropane + deoxyhypusine ⇌ lysine + spermidine in the cytosol. deoxyhypusine synthase (1,3-diaminopropane) (EC 2.5.1.46), encoded by DHPS. PMID 9188485, 9188485, 9188485, 9188485.
- H2O + O2 + spermine → H+ + H2O2 + NH3 + spermine monoaldehyde in the cytosol. primary-amine oxidase (spermine) (EC 1.4.3.21, 1.4.3.22), encoded by AOC1 or AOC3 or AOC2. PMID 7040832, 10047787.
- H2O + O2 + spermine monoaldehyde → H+ + H2O2 + NH3 + spermine dialdehyde in the cytosol. primary-amine oxidase (spermine monoaldehyde) (EC 1.4.3.21, 1.4.3.22), encoded by AOC1 or AOC3 or AOC2. PMID 10047787, 7040832.
- 2 H+ + NADH + spermic acid 1 ⇌ H2O + NAD+ + spermine monoaldehyde in the cytosol. spermic acid 1 reduction (EC 1.2.1.-), encoded by ALDH8A1 or FAR1. PMID 10047787, 7040832.
- H2O + N-acetylornithine ⇌ acetate + ornithine in the cytosol. N2-Acetyl-L-ornithine amidohydrolase (EC 3.5.1.14), encoded by ACY1.
- 1-pyrroline-5-carboxylate + H+ + H2O ⇌ L-glutamate 5-semialdehyde in the cytosol. 1-pyrroline-5-carboxylate hydration (spontaneous), no gene assigned.
- arginine + H2O → citrulline + H+ + NH3 in the cytosol. L-Arginine iminohydrolase (EC 3.5.3.6), no gene assigned.
- 1-pyrroline-5-carboxylate + 2 H+ + NADPH → NADP+ + proline in the cytosol. L-Proline:NADP+ 5-oxidoreductase (EC 1.5.1.2), encoded by PYCR3 or PYCR2. PMID 12514185, 2722838, 3768405, 6250440.
- AKG + O2 + proline → CO2 + succinate + trans-4-hydroxy-L-proline in the cytosol. L-Proline,2-oxoglutarate:oxygen oxidoreductase (4-hydroxylating) (EC 1.14.11.2), encoded by P4HA2 or P4HA1 or P4HA3.
- NAD+ + trans-4-hydroxy-L-proline → 2 H+ + L-1-pyrroline-3-hydroxy-5-carboxylate + NADH in the cytosol. trans-4-Hydroxy-L-proline:NAD+ 5-oxidoreductase (EC 1.5.1.2), encoded by PYCR3 or PYCR2 or PYCR1. PMID 12514185, 3768405, 6250440, 675382.
- NADP+ + trans-4-hydroxy-L-proline → 2 H+ + L-1-pyrroline-3-hydroxy-5-carboxylate + NADPH in the cytosol. trans-4-Hydroxy-L-proline:NADP+ 5-oxidoreductase (EC 1.5.1.2), encoded by PYCR3 or PYCR2 or PYCR1. PMID 12514185, 3768405, 6250440, 675382.
- 1-pyrroline-5-carboxylate + 2 H+ + NADH → NAD+ + proline in the cytosol. L-Proline:NAD+ 5-oxidoreductase (EC 1.5.1.2), encoded by PYCR3 or PYCR2. PMID 12376638, 12514185, 16730026, 3768405, 6250440, 9003320.
- CO2 + H2O ⇌ H+ + HCO3- in the mitochondria. carbonate hydro-lyase (carbon-dioxide-forming) (EC 4.2.1.1), encoded by CA5B or CA5A.
- H+ + SAM → CO2 + S-adenosylmethioninamine in the cytosol. adenosylmethionine decarboxylase (SAM) (EC 4.1.1.50), encoded by AMD1. PMID 1764068.
- arginine + H+ + NADPH + O2 ⇌ H2O + N-(omega)-hydroxyarginine + NADP+ in the cytosol. L-arginine,NADPH:oxygen oxidoreductase (N-(omega)-hydroxyarginine-forming) (EC 1.14.13.39), encoded by NOS2 or NOS1 or NOS3. PMID 11125020, 7515853.
- 2 N-(omega)-hydroxyarginine + NADPH + 2 O2 → 2 citrulline + H+ + 2 H2O + NADP+ + 2 NO in the cytosol. N-(omega)-Hydroxyarginine,NADPH:oxygen oxidoreductase (nitric-oxide-forming) (EC 1.14.13.39), encoded by NOS2 or NOS1 or NOS3.
- arginine + H+ → agmatine + CO2 in the mitochondria. L-arginine carboxy-lyase (agmatine-forming) (EC 4.1.1.19), no gene assigned. PMID 10800966, 14738999.
- agmatine + H2O → putrescine + urea in the mitochondria. Agmatine amidinohydrolase (EC 3.5.3.11), encoded by AGMAT. PMID 11804860, 14648699.
- H+ + ornithine → CO2 + putrescine in the extracellular. L-ornithine carboxy-lyase (putrescine-forming) (EC 4.1.1.17), encoded by ODC1. PMID 10623504, 15670771, 6853503, 8608396.
- H2O + O2 + putrescine → 4-aminobutanal + H+ + H2O2 + NH3 in the extracellular. Putrescine:oxygen oxidoreductase (deaminating) (EC 1.4.3.10, 1.4.3.21, 1.4.3.22), encoded by AOC1 or AOC3 or AOC2. PMID 12072962, 15795708, 17006978, 6403048.
- creatine + H+ + SAH ⇌ guanidinoacetate + SAM in the cytosol. S-Adenosyl-L-methionine:guanidinoacetate N-methyltransferase (EC 2.1.1.2), encoded by GAMT. PMID 11165387, 12969151, 13192118, 15465786, 8547310.
- H2O + O2 + spermine → H+ + H2O2 + NH3 + spermine monoaldehyde in the extracellular. primary-amine oxidase (spermine) (EC 1.4.3.21, 1.4.3.22), encoded by AOC1 or AOC3 or AOC2. PMID 7040832, 10047787.
- H2O + O2 + spermine monoaldehyde → H+ + H2O2 + NH3 + spermine dialdehyde in the extracellular. primary-amine oxidase (spermine monoaldehyde) (EC 1.4.3.21, 1.4.3.22), encoded by AOC1 or AOC3 or AOC2. PMID 10047787, 7040832.
- H2O + O2 + spermidine → H+ + H2O2 + NH3 + spermidine monoaldehyde 1 in the extracellular. primary-amine oxidase (spermidine) (EC 1.4.3.21, 1.4.3.22), encoded by AOC1 or AOC3 or AOC2. PMID 10047787, 7040832.
- H2O + O2 + spermidine monoaldehyde 1 → H+ + H2O2 + NH3 + spermidine dialdehyde in the extracellular. primary-amine oxidase (spermidine monoaldehyde 1) (EC 1.4.3.21, 1.4.3.22), encoded by AOC1 or AOC3 or AOC2. PMID 7040832, 10047787.
- H2O + O2 + spermidine → H+ + H2O2 + NH3 + spermidine monoaldehyde 2 in the extracellular. primary-amine oxidase (spermidine) (EC 1.4.3.21, 1.4.3.22), encoded by AOC1 or AOC3 or AOC2. PMID 7040832, 10047787.
- H2O + O2 + spermidine monoaldehyde 2 → H+ + H2O2 + NH3 + spermidine dialdehyde in the extracellular. primary-amine oxidase (spermidine monoaldehyde 2) (EC 1.4.3.21, 1.4.3.22), encoded by AOC1 or AOC3 or AOC2. PMID 10047787, 7040832.
- 1-pyrroline + H2O ⇌ 4-aminobutanal in the mitochondria. 4-aminobutanal to 1-pyrroline conversion, no gene assigned. PMID 7040832, 10047787.
- 4-aminobutanal + H2O + NADP+ → 4-aminobutyrate + 2 H+ + NADPH in the mitochondria. 4-Aminobutyraldehyde:NAD+ oxidoreductase (EC 1.2.1.3), encoded by ALDH3A2 or ALDH2 or ALDH1B1 or ALDH9A1 or ALDH7A1. PMID 10467734, 11790142, 4817964, 8155713, 8645224, 8786138.
- CoA + H+ + N1,N12-diacetylspermine ⇌ acetyl-CoA + N1-acetylspermine in the peroxisome. N1,N12-diacetylspermine to N1-acetylspermine conversion, no gene assigned.
- CoA + H+ + N1-acetylspermine ⇌ acetyl-CoA + spermine in the peroxisome. diamine N-acetyltransferase (N1-acetylspermine) (EC 2.3.1.57), encoded by SAT1 or SAT2. PMID 10978316.
- CoA + H+ + N1-acetylspermidine ⇌ acetyl-CoA + spermidine in the peroxisome. diamine N-acetyltransferase (N1-acetylspermidine) (EC 2.3.1.57), encoded by SAT1 or SAT2. PMID 10978316.
- FAD + H2O + spermidine → FADH2 + H+ + NH3 + spermidine monoaldehyde 1 in the peroxisome. primary-amine oxidase (spermidine) (EC 1.4.3.21, 1.4.3.22), encoded by AOC1 or AOC3 or AOC2. PMID 10047787, 7040832.
- FAD + H2O + spermidine monoaldehyde 1 → FADH2 + H+ + NH3 + spermidine dialdehyde in the peroxisome. primary-amine oxidase (spermidine monoaldehyde 1) (EC 1.4.3.21, 1.4.3.22), encoded by AOC1 or AOC3 or AOC2. PMID 7040832, 10047787.
- FAD + H2O + spermidine → FADH2 + H+ + NH3 + spermidine monoaldehyde 2 in the peroxisome. primary-amine oxidase (spermidine) (EC 1.4.3.21, 1.4.3.22), encoded by AOC1 or AOC3 or AOC2. PMID 7040832, 10047787.
- FAD + H2O + spermidine monoaldehyde 2 → FADH2 + H+ + NH3 + spermidine dialdehyde in the peroxisome. primary-amine oxidase (spermidine monoaldehyde 2) (EC 1.4.3.21, 1.4.3.22), encoded by AOC1 or AOC3 or AOC2. PMID 10047787, 7040832.
- FAD + H2O + spermine → FADH2 + H+ + NH3 + spermine monoaldehyde in the peroxisome. primary-amine oxidase (spermine) (EC 1.4.3.21, 1.4.3.22), encoded by AOC1 or AOC3 or AOC2. PMID 7040832, 10047787.
- FAD + H2O + spermine monoaldehyde → FADH2 + H+ + NH3 + spermine dialdehyde in the peroxisome. primary-amine oxidase (spermine monoaldehyde) (EC 1.4.3.21, 1.4.3.22), encoded by AOC1 or AOC3 or AOC2. PMID 10047787, 7040832.
- FAD + H2O + N1-acetylspermine → acetamidopropanal + FADH2 + spermidine in the peroxisome. N1-acetylspermine:oxygen oxidoreductase (3-acetamidopropanal-forming) (EC 1.5.3.13, 1.5.3.16), encoded by SMOX or PAOX. PMID 11454677, 9359869, 9359869, 11454677, 11454677, 9359869, 11454677, 9359869, 11454677, 9359869, 11454677, 9359869, 9359869, 11454677, 11454677, 9359869, 9359869, 11454677, 11454677, 9359869.
- H2O + N1,N12-diacetylspermine + O2 → acetamidopropanal + H2O2 + N1-acetylspermidine in the cytosol. N(1)-acetylpolyamine oxidase (N1,N12-diacetylspermine) (EC 1.5.3.13, 1.5.3.16), encoded by SMOX or PAOX. PMID 11454677, 9359869, 9359869, 9359869, 11454677, 9359869, 11454677, 11454677, 9359869, 9359869, 11454677, 9359869, 11454677, 11454677, 9359869, 11454677, 9359869, 11454677, 9359869, 11454677.
- FAD + H2O + N1,N12-diacetylspermine → acetamidopropanal + FADH2 + N1-acetylspermidine in the peroxisome. N(1)-acetylpolyamine oxidase (N1,N12-diacetylspermine) (EC 1.5.3.13, 1.5.3.16), encoded by SMOX or PAOX. PMID 11454677, 9359869, 9359869, 9359869, 11454677, 9359869, 11454677, 11454677, 9359869, 9359869, 11454677, 9359869, 11454677, 11454677, 9359869, 11454677, 9359869, 11454677, 9359869, 11454677.
- FAD + H2O + N1-acetylspermidine → acetamidopropanal + FADH2 + putrescine in the peroxisome. N1-acetylspermidine:oxygen oxidoreductase (3-acetamidopropanal-forming) (EC 1.5.3.13, 1.5.3.16), encoded by SMOX or PAOX. PMID 11454677, 9359869, 11454677, 9359869, 9359869, 11454677, 11454677, 9359869, 9359869, 11454677, 11454677, 9359869, 11454677, 9359869, 11454677, 9359869, 9359869, 11454677, 11454677, 9359869.
- 1,3-diaminopropane + 1-pyrroline ⇌ dehydrospermidine in the cytosol. deoxyhypusine synthase (1,3-diaminopropane) (EC 2.5.1.46), encoded by DHPS. PMID 9188485, 9188485, 9188485, 9188485.
- arginine + H2O → ornithine + urea in the mitochondria. L-Arginine amidinohydrolase (EC 3.5.3.1), encoded by ARG2.
- ADP + creatine-phosphate + H+ ⇌ ATP + creatine in the mitochondria. creatine kinase (creatine-phosphate) (EC 2.7.3.2), encoded by CKM or CKMT2 or CKB or CKMT1A or CKMT1B.
- creatine-phosphate → creatinine + Pi in the cytosol. creatine-phosphate to creatinine conversion, no gene assigned.
- FAD + sarcosine + THF → 5,10-methylene-THF + FADH2 + glycine in the mitochondria. sarcosine dehydrogenase (sarcosine) (EC 1.5.8.3), encoded by SARDH.
- D-proline + O2 → 1-pyrroline-2-carboxylate + H+ + H2O2 in the cytosol. D-Proline:oxygen oxidoreductase (EC 1.4.3.3), encoded by DAO.
- AKG + L-erythro-4-hydroxyglutamate → 4-hydroxy-2-oxoglutarate + glutamate in the cytosol. L-Erythro-4-Hydroxyglutamate:2-Oxoglutarate Aminotransferase (EC 2.6.1.1), encoded by GOT1. PMID 13948827.
- 1-pyrroline-5-carboxylate + 2 H+ + NADH → NAD+ + proline in the mitochondria. L-Proline:NAD+ 5-oxidoreductase (EC 1.5.1.2), encoded by PYCR2 or PYCR1.
- proline + ubiquinone → 1-pyrroline-5-carboxylate + H+ + ubiquinol in the mitochondria. L-proline:ubiquinone oxidoreductase (EC 1.5.5.2), encoded by PRODH. PMID 18506409, 28990412.
- 1-pyrroline-5-carboxylate + 2 H+ + NADPH → NADP+ + proline in the mitochondria. L-Proline:NADP+ 5-oxidoreductase (EC 1.5.1.2), encoded by PYCR2 or PYCR1.
- AKG + O2 + proline → CO2 + succinate + trans-4-hydroxy-L-proline in the mitochondria. L-Proline,2-oxoglutarate:oxygen oxidoreductase (4-hydroxylating) (EC 1.14.11.2), encoded by P4HA2 or P4HA1 or P4HA3.
- NAD+ + trans-4-hydroxy-L-proline → 2 H+ + L-1-pyrroline-3-hydroxy-5-carboxylate + NADH in the mitochondria. trans-4-Hydroxy-L-proline:NAD+ 5-oxidoreductase (EC 1.5.1.2), encoded by PYCR3 or PYCR2 or PYCR1. PMID 12514185, 3768405, 6250440, 675382.
- 2 H2O + L-1-pyrroline-3-hydroxy-5-carboxylate + NAD+ → H+ + L-erythro-4-hydroxyglutamate + NADH in the mitochondria. L-1-pyrroline-3-hydroxy-5-carboxylate:NAD+ oxidoreductase (EC 1.2.1.88), encoded by ALDH4A1. PMID 1286669, 15535970, 2211729.
- AKG + L-erythro-4-hydroxyglutamate → 4-hydroxy-2-oxoglutarate + glutamate in the mitochondria. L-erythro-4-hydroxyglutamate:2-oxoglutarate aminotransferase (EC 2.6.1.1, 2.6.1.23), encoded by GOT1 or GOT2.
- 4-hydroxy-2-oxoglutarate → glyoxalate + pyruvate in the mitochondria. 4-hydroxy-2-oxoglutarate glyoxylate-lyase (pyruvate-forming) (EC 4.1.3.16), encoded by HOGA1.
- 2 H+ + L-erythro-4-hydroxyglutamate + NADH ⇌ H2O + L-4-hydroxyglutamate semialdehyde + NAD+ in the mitochondria. L-erythro-4-Hydroxyglutamate:NAD+ oxidoreductase (EC 1.2.1.88), encoded by ALDH4A1.
- H+ + H2O + L-1-pyrroline-3-hydroxy-5-carboxylate ⇌ L-4-hydroxyglutamate semialdehyde in the mitochondria. L-1-pyrroline-3-hydroxy-5-carboxylate hydration (spontaneous), no gene assigned.
- L-erythro-4-hydroxyglutamate + OAA → 4-hydroxy-2-oxoglutarate + aspartate in the mitochondria. D-aspartate:2-oxoglutarate aminotransferase (EC 2.6.1.21), encoded by GOT2.
- 2 H2O + L-1-pyrroline-3-hydroxy-5-carboxylate + NADP+ → H+ + L-erythro-4-hydroxyglutamate + NADPH in the mitochondria. L-1-pyrroline-3-hydroxy-5-carboxylate:NADP+ oxidoreductase (EC 1.2.1.88), encoded by ALDH4A1. PMID 1286669, 2211729.
- NADP+ + trans-4-hydroxy-L-proline → 2 H+ + L-1-pyrroline-3-hydroxy-5-carboxylate + NADPH in the mitochondria. trans-4-Hydroxy-L-proline:NADP+ 5-oxidoreductase (EC 1.5.1.2), encoded by PYCR3 or PYCR2 or PYCR1. PMID 12514185, 3768405, 6250440, 675382.
- trans-4-hydroxy-L-proline + ubiquinone → H+ + L-1-pyrroline-3-hydroxy-5-carboxylate + ubiquinol in the mitochondria. trans-4-Hydroxy-L-proline:ubiquinone oxidoreductase (EC 1.5.5.3), encoded by PRODH2. PMID 25697095.

Genes: DAO, ALDH2, ALDH1B1, ALDH4A1, P4HA1, P4HB, P4HA2, NOS2, NOS1, NOS3, OAT, OTC, ARG1, PYCR3, PYCR2, PYCR1, PRODH, ALDH18A1, CA5B, CA5A, AMD1, SRM, SMS, ODC1, AOC1, AOC3, AOC2, AGMAT, GAMT, ALDH3A2, ALDH9A1, ALDH7A1, P4HA3, GOT1, GOT2, HOGA1, MTAP, SAT1, SAT2, FAR1, ALDH8A1, SMOX, PAOX, DHPS, NAGS, ACY1, ARG2, CKM, CKMT2, CKB, CKMT1A, CKMT1B, SARDH, MAOB, MAOA, PRODH2